# Carbon fixation in photosynthetic organisms - Brucella suis bv. 2 Bs364CITA
KEGG pathway bsuc00710
Organism: Brucella suis bv. 2 Bs364CITA (Prokaryotes > Bacteria > Alphaproteobacteria > Brucella)
The steps and any description are KEGG's general ones. This genome's genes are matched to them by orthology.
Class: Metabolism > Energy metabolism

[CAM (Crassulacean acid metabolism), light (module M00169, complete in this genome)]
1. (S)-Malate <=> Pyruvate + CO2. (S)-Malate + NADP+ <=> Pyruvate + CO2 + NADPH + H+ (R00216, EC 1.1.1.40). Catalysed by malate dehydrogenase (oxaloacetate-decarboxylating)(NADP+): BSSP2_I0143, BSSP2_I1031.
2. Pyruvate => Phosphoenolpyruvate. ATP + Pyruvate + Orthophosphate <=> AMP + Phosphoenolpyruvate + Diphosphate (R00206, EC 2.7.9.1). Catalysed by pyruvate, orthophosphate dikinase: ppdK (BSSP2_I0512).

[Reductive pentose phosphate cycle (Calvin cycle) (module M00165, partly present)]
1. CO2 + D-Ribulose 1,5-bisphosphate => 3-Phospho-D-glycerate. Reaction R00024. No gene is listed for this step.
2. 3-Phospho-D-glycerate => 3-Phospho-D-glyceroyl phosphate. ATP + 3-Phospho-D-glycerate <=> ADP + 3-Phospho-D-glyceroyl phosphate (R01512, EC 2.7.2.3). Catalysed by phosphoglycerate kinase: BSSP2_II1175.
3. 3-Phospho-D-glyceroyl phosphate => D-Glyceraldehyde 3-phosphate. D-Glyceraldehyde 3-phosphate + Orthophosphate + NAD+ <=> 3-Phospho-D-glyceroyl phosphate + NADH + H+ (R01061, EC 1.2.1.12). Catalysed by glyceraldehyde 3-phosphate dehydrogenase (phosphorylating): gap (BSSP2_II1174).
4. D-Glyceraldehyde 3-phosphate <=> Glycerone phosphate (R01015, EC 5.3.1.1). Catalysed by triosephosphate isomerase (TIM): tpiA (BSSP2_I1157).
5. D-Glyceraldehyde 3-phosphate + Glycerone phosphate => D-Fructose 1,6-bisphosphate. D-Fructose 1,6-bisphosphate <=> Glycerone phosphate + D-Glyceraldehyde 3-phosphate (R01068, EC 4.1.2.13). Catalysed by fructose-bisphosphate aldolase, class II: fba (BSSP2_II0825).
6. D-Fructose 1,6-bisphosphate => D-Fructose 6-phosphate. D-Fructose 1,6-bisphosphate + H2O <=> D-Fructose 6-phosphate + Orthophosphate (R00762, EC 3.1.3.11). Catalysed by fructose-1,6-bisphosphatase I: BSSP2_II0826; fructose-1,6-bisphosphatase II / sedoheptulose-1,7-bisphosphatase: glpX (BSSP2_I1296).
7. D-Fructose 6-phosphate + D-Glyceraldehyde 3-phosphate <=> D-Erythrose 4-phosphate + D-Xylulose 5-phosphate (R01067, EC 2.2.1.1). Catalysed by transketolase: tkt (BSSP2_II1173).
8. D-Erythrose 4-phosphate + Glycerone phosphate => Sedoheptulose 1,7-bisphosphate. Sedoheptulose 1,7-bisphosphate <=> Glycerone phosphate + D-Erythrose 4-phosphate (R01829, EC 4.1.2.13). Catalysed by fructose-bisphosphate aldolase, class II: fba.
9. From the product of step 7: D-Erythrose 4-phosphate + D-Fructose 6-phosphate => Sedoheptulose 7-phosphate + D-Glyceraldehyde 3-phosphate. Sedoheptulose 7-phosphate + D-Glyceraldehyde 3-phosphate <=> D-Erythrose 4-phosphate + D-Fructose 6-phosphate (R08575, EC 2.2.1.2). Catalysed by transaldolase: talC (BSSP2_II1245).
10. From the product of step 8: Sedoheptulose 1,7-bisphosphate => Sedoheptulose 7-phosphate. Sedoheptulose 1,7-bisphosphate + H2O <=> Sedoheptulose 7-phosphate + Orthophosphate (R01845, EC 3.1.3.11, 3.1.3.37). Catalysed by fructose-1,6-bisphosphatase II / sedoheptulose-1,7-bisphosphatase: glpX.
11. Sedoheptulose 7-phosphate + D-Glyceraldehyde 3-phosphate <=> D-Ribose 5-phosphate + D-Xylulose 5-phosphate (R01641, EC 2.2.1.1). Catalysed by transketolase: tkt.
12. D-Ribose 5-phosphate <=> D-Ribulose 5-phosphate (R01056, EC 5.3.1.6). Catalysed by ribose 5-phosphate isomerase A: rpiA (BSSP2_I1024).
13. From the product of step 11: D-Xylulose 5-phosphate => D-Ribulose 5-phosphate. D-Ribulose 5-phosphate <=> D-Xylulose 5-phosphate (R01529, EC 5.1.3.1). Catalysed by ribulose-phosphate 3-epimerase: BSSP2_I0858.
14. D-Ribulose 5-phosphate => D-Ribulose 1,5-bisphosphate. Reaction R01523. No gene is listed for this step.

[Further reactions]
  Oxaloacetate => (S)-Malate. (S)-Malate + NAD+ <=> Oxaloacetate + NADH + H+ (R00342, EC 1.1.1.37). Catalysed by malate dehydrogenase: mdh (BSSP2_I1734).
  Oxaloacetate => Phosphoenolpyruvate. ATP + Oxaloacetate <=> ADP + Phosphoenolpyruvate + CO2 (R00341, EC 4.1.1.49). Catalysed by phosphoenolpyruvate carboxykinase (ATP): pckA (BSSP2_I1893).

[Compounds on the reference map, across all species]
H2O; CO2; Pyruvate; Oxaloacetate; L-Alanine; L-Aspartate; Phosphoenolpyruvate; D-Fructose 6-phosphate; Glycerone phosphate; D-Ribose 5-phosphate; D-Glyceraldehyde 3-phosphate; (S)-Malate; 3-Phospho-D-glycerate; D-Ribulose 5-phosphate; D-Xylulose 5-phosphate; 3-Phospho-D-glyceroyl phosphate; D-Erythrose 4-phosphate; D-Fructose 1,6-bisphosphate; Sedoheptulose 1,7-bisphosphate; D-Ribulose 1,5-bisphosphate; Sedoheptulose 7-phosphate

[Modules complete in this genome]
  CAM (Crassulacean acid metabolism), light (M00169)

[Related pathways]
  Glycolysis / Gluconeogenesis; Phenylalanine, tyrosine and tryptophan biosynthesis; Glyoxylate and dicarboxylate metabolism; Other carbon fixation pathways
